One subsystem of AGORA 1.03 Mycoplasma hominis ATCC 23114, a genome-scale metabolic model of Mycoplasma hominis ATCC 23114: 5 reactions.

reaction | equation | compartment | EC | gene rule | PMID
Cobinamide adenyltransferase | ATP + Cobinamide + H+ ⇌ Adenosyl cobinamide + triphosphate(5-) | cytosol | 2.5.1.17 | - | -
Adenosyl cobinamide kinase | Adenosyl cobinamide + ATP → Adenosyl cobinamide phosphate + ADP + H+ | cytosol | 2.7.1.156 | - | -
Adenosyl cobinamide phosphate guanyltransferase | Adenosyl cobinamide phosphate + GTP + H+ → Adenosine-GDP-cobinamide + Diphosphate | cytosol | 2.7.7.62 | - | -
Adenosylcobalamin 5-phosphate synthase | Adenosine-GDP-cobinamide + N1-(alpha-D-ribosyl)-5,6-dimethylbenzimidazole → Adenosylcobalamin + GMP + H+ | cytosol | 2.7.8.26 | - | -
alpha-ribazole 5-phosphate phosphatase | N1-(5-Phospho-alpha-D-ribosyl)-5,6-dimethylbenzimidazole + H2O → phosphate + N1-(alpha-D-ribosyl)-5,6-dimethylbenzimidazole | cytosol | 3.1.3.73 | - | -

Subsystem: Vitamin B12 metabolism